Glycolysis/Gluconeogenesis in Streptomyces coelicolor A3(2)
Subsystem of iMK1208_HW_corrected (Streptomyces_coelicolor-GEM), a genome-scale metabolic model of Streptomyces coelicolor A3(2). It holds 21 reactions and 46 genes.

1. enolase, EC 4.2.1.11
   D-Glycerate 2-phosphate <-> H2O + Phosphoenolpyruvate  (cytoplasm)
   Genes: SCO3096 or SCO7638

2. pyruvate kinase, EC 2.7.1.40
   H+ + ADP + Phosphoenolpyruvate -> Pyruvate + ATP  (cytoplasm)
   Genes: SCO2014 or SCO5423

3. pyruvate dehydrogenase, EC 1.2.1, 1.2.1.51, 1.2.4.1
   CoA + NAD+ + Pyruvate -> NADH + Acetyl-CoA + CO2  (cytoplasm)
   Genes: (SCO2183 or SCO2371 or SCO7124 or (SCO1269 and SCO1270)) and (SCO3815 or SCO3829) and (SCO0884 or SCO2180 or SCO4919)

4. Pyruvate,phosphate dikinase, EC 2.7.9.1
   Pyruvate + ATP + Phosphate -> H+ + AMP + Diphosphate + Phosphoenolpyruvate  (cytoplasm)
   Genes: SCO0208 or SCO2494

5. D-Fructose 1-phosphate D-glyceraldehyde-3-phosphate-lyase, EC 4.1.2.13
   D-Fructose 1-phosphate <-> D-Glyceraldehyde + Dihydroxyacetone phosphate  (cytoplasm)
   Genes: SCO3649

6. fructose-bisphosphate aldolase, EC 4.1.2.13
   D-Fructose 1,6-bisphosphate <-> Dihydroxyacetone phosphate + Glyceraldehyde 3-phosphate  (cytoplasm)
   Genes: SCO3649

7. triose-phosphate isomerase, EC 5.3.1.1
   Dihydroxyacetone phosphate <-> Glyceraldehyde 3-phosphate  (cytoplasm)
   Genes: SCO0578 or SCO1945

8. glyceraldehyde-3-phosphate dehydrogenase, EC 1.2.1.12
   NAD+ + Glyceraldehyde 3-phosphate + Phosphate <-> H+ + NADH + 3-Phospho-D-glyceroyl phosphate  (cytoplasm)
   Genes: SCO1947 or SCO7040 or SCO7511

9. phosphoglycerate kinase, EC 2.7.2.3
   ATP + 3-Phospho-D-glycerate <-> ADP + 3-Phospho-D-glyceroyl phosphate  (cytoplasm)
   Genes: SCO1946

10. glucokinase (D-glucose:ATP), EC 2.7.1.2
   ATP + D-Glucose -> H+ + D-Glucose 6-phosphate + ADP  (cytoplasm)
   Genes: SCO2126 or SCO6260 or SCO1077 or (SCO4145 and SCO5059)

11. glucose-6-phosphate isomerase, EC 5.3.1.9
   D-Glucose 6-phosphate <-> D-Fructose 6-phosphate  (cytoplasm)
   Genes: SCO1942 or SCO6659

12. phosphofructokinase, EC 2.7.1.11
   ATP + D-Fructose 6-phosphate -> H+ + ADP + D-Fructose 1,6-bisphosphate  (cytoplasm)
   Genes: SCO5426 or SCO2119 or SCO1214

13. fructose-bisphosphatase, EC 3.1.3.11
   H2O + D-Fructose 1,6-bisphosphate -> D-Fructose 6-phosphate + Phosphate  (cytoplasm)
   Genes: SCO5047

14. phosphoglycerate mutase, EC 5.4.2.1
   D-Glycerate 2-phosphate <-> 3-Phospho-D-glycerate  (cytoplasm)
   Genes: SCO2576 or SCO4209 or SCO6818

15. 1,4-alpha-glucan branching enzyme (glycogen -> bglycogen), EC 2.4.1.18
   Glycogen -> branching glycogen  (cytoplasm)
   Genes: SCO5440 or SCO7332

16. glycogen phosphorylase, EC 2.4.1.1
   Phosphate + branching glycogen -> D-Glucose 1-phosphate  (cytoplasm)
   Genes: SCO5444

17. glucose-1-phosphate adenylyltransferase, EC 2.7.7.27
   H+ + ATP + D-Glucose 1-phosphate -> Diphosphate + ADPglucose  (cytoplasm)
   Genes: SCO0961

18. glycogen synthase (ADPGlc), EC 2.4.1.21
   ADPglucose -> H+ + ADP + Glycogen  (cytoplasm)
   Genes: SCO0962

19. glycogen phosphorylase, EC 2.4.1.1
   Phosphate + Glycogen -> D-Glucose 1-phosphate  (cytoplasm)
   Genes: SCO5444

20. glucose-1-phosphate cytidylyltransferase, EC 2.7.7.27
   H+ + D-Glucose 1-phosphate + CTP -> Diphosphate + CDP-glucose  (cytoplasm)
   Genes: SCO0393

21. glycogen debranching enzyme (bglycogen -> glycogen), EC 2.4.1.18
   branching glycogen -> Glycogen  (cytoplasm)
   Genes: SCO7338 or SCO5456 or SCO6082